One subsystem of Path2Models BMID000000140695, a genome-scale metabolic model of Erysipelothrix rhusiopathiae (strain Fujisawa): 54 reactions and 35 genes.
The model assigns no subsystems; reactions are grouped by the KEGG pathway of their KEGG reaction, so a group may be only a fragment of its pathway. Arrows are two-way because the pipeline did not curate directions.

reaction | equation | compartment | EC | gene rule | PMID
ATP:UMP phosphotransferase | UDP + ADP <-> ATP + UMP(2-) | intracellular | 2.7.4.14, 2.7.4.22, 2.7.4.25, 2.7.4.4 | pyrH or cmk | -
UMP:diphosphate phospho-alpha-D-ribosyltransferase | uracil + 5-phosphoribosyl diphosphate <-> diphosphate(3-) + UMP(2-) | intracellular | 2.4.2.9 | pyrR or pyrR or upp | -
Orotidine-5'-phosphate:diphosphate phospho-alpha-D-ribosyl-transferase | orotate + 5-phosphoribosyl diphosphate <-> diphosphate(3-) + orotidine 5'-phosphate(3-) | intracellular | 2.4.2.10 | pyrE | -
orotidine-5'-phosphate carboxy-lyase (UMP-forming) | H(+) + orotidine 5'-phosphate(3-) <-> CO(2) + UMP(2-) | intracellular | 4.1.1.23 | pyrF | -
ATP:uridine 5'-phosphotransferase | H(+) + ADP + UMP(2-) <-> uridine + ATP | intracellular | 2.7.1.48 | udk | -
UTP:uridine 5'-phosphotransferase | 2 H(+) + UDP + UMP(2-) <-> UTP (3-) + uridine | intracellular | 2.7.1.48 | udk | -
GTP:uridine 5'-phosphotransferase | H(+) + uridine + GTP <-> H(+) + GDP(2-) + UMP(2-) | intracellular | 2.7.1.48 | udk | -
GTP:cytidine 5'-phosphotransferase | H(+) + cytidine + GTP <-> H(+) + GDP(2-) + CMP | intracellular | 2.7.1.-, 2.7.1.48 | udk | -
ITP:uridine 5'-phosphotransferase | 2 H(+) + UMP(2-) + IDP <-> uridine + ITP(3-) | intracellular | 2.7.1.48 | udk | -
ITP:cytidine 5'-phosphotransferase | 2 H(+) + CMP + IDP <-> cytidine + ITP(3-) | intracellular | 2.7.1.48 | udk | -
ATP:cytidine 5'-phosphotransferase | H(+) + CMP + ADP <-> ATP + cytidine | intracellular | 2.7.1.-, 2.7.1.48, 2.7.1.76 | udk | -
UTP:cytidine 5'-phosphotransferase | 2 H(+) + UDP + CMP <-> UTP (3-) + cytidine | intracellular | 2.7.1.48 | udk | -
dATP:cytidine 5'-phosphotransferase | H(+) + CMP + dADP <-> dATP + cytidine | intracellular | 2.7.1.48 | udk | -
dGTP:cytidine 5'-phosphotransferase | 2 H(+) + CMP + dGDP <-> cytidine + dGTP(3-) | intracellular | 2.7.1.48 | udk | -
dTTP:cytidine 5'-phosphotransferase | 2 H(+) + dTDP + CMP <-> cytidine + dTTP(3-) | intracellular | 2.7.1.48 | udk | -
dCTP:cytidine 5'-phosphotransferase | 2 H(+) + CMP + dCDP <-> cytidine + dCTP(3-) | intracellular | 2.7.1.48 | udk | -
dUTP:cytidine 5'-phosphotransferase | 2 H(+) + CMP + dUDP <-> cytidine + dUTP(3-) | intracellular | 2.7.1.48 | udk | -
Cytidine aminohydrolase | H(+) + H2O + cytidine <-> NH4(+) + uridine | intracellular | 3.5.4.5 | cdd | -
UTP:ammonia ligase (ADP-forming) | 2 H(+) + CTP(3-) + ADP + phosphate <-> UTP (3-) + NH4(+) + ATP | intracellular | 6.3.4.2 | pyrG | -
dCMP aminohydrolase | H(+) + H2O + dCMP(2-) <-> NH4(+) + dUMP | intracellular | 3.5.4.12, 3.5.4.14 | ERH_RS05635 | -
ATP:dUMP phosphotransferase | dUDP + ADP <-> dUMP + ATP | intracellular | 2.7.4.14, 2.7.4.22, 2.7.4.25, 2.7.4.4, 2.7.4.9, 2.7.4.- | tmk | -
ATP:deoxyuridine 5'-phosphotransferase | H(+) + dUMP + ADP <-> ATP + 2'-deoxyuridine | intracellular | 2.7.1.21, 2.7.1.76 | ERH_RS08280 | -
Deoxycytidine aminohydrolase | H(+) + H2O + 2'-deoxycytidine <-> NH4(+) + 2'-deoxyuridine | intracellular | 3.5.4.14, 3.5.4.5 | cdd | -
deoxyuridine:orthophosphate 2-deoxy-D-ribosyltransferase | 2'-deoxyuridine + phosphate <-> uracil + 2-deoxy-alpha-D-ribose 1-phosphate(2-) | intracellular | 2.4.2.1, 2.4.2.2, 2.4.2.23, 2.4.2.4 | deoD | -
5,10-Methylenetetrahydrofolate:dUMP C-methyltransferase | (6R)-5,10-methylenetetrahydrofolate + dUMP <-> dTMP + dihydrofolate(2-) | intracellular | 2.1.1.45 | thyA | -
ATP:dTMP phosphotransferase | dTDP + ADP <-> dTMP + ATP | intracellular | 2.7.4.12, 2.7.4.9 | tmk | -
ATP:thymidine 5'-phosphotransferase | H(+) + dTMP + ADP <-> ATP + thymidine | intracellular | 2.7.1.21 | ERH_RS08280 | -
dUTP nucleotidohydrolase | H2O + dUTP(3-) <-> H(+) + diphosphate(3-) + dUMP | intracellular | 3.6.1.19, 3.6.1.23 | rdgB | -
UTP:RNA uridylyltransferase | diphosphate(3-) + A 3'-phosphopolynucleotide <-> UTP (3-) + A 3'-phosphopolynucleotide | intracellular | 2.7.7.48, 2.7.7.52, 2.7.7.6 | rpoB or rpoC or ERH_RS05905 or rpoE | -
polyribonucleotide:phosphate uridylyltransferase | UDP + A 3'-phosphopolynucleotide <-> A 3'-phosphopolynucleotide + phosphate | intracellular | 2.7.7.8 | pnp | -
CTP:RNA cytidylyltransferase (DNA-directed) | A 3'-phosphopolynucleotide + CTP(3-) <-> diphosphate(3-) + A 3'-phosphopolynucleotide | intracellular | 2.7.7.48, 2.7.7.6 | rpoB or rpoC or ERH_RS05905 or rpoE | -
polyribonucleotide:phosphate cytidylyltransferase | CDP + A 3'-phosphopolynucleotide <-> A 3'-phosphopolynucleotide + phosphate | intracellular | 2.7.7.8 | pnp | -
Deoxycytidine triphosphate:DNA deoxynucleotidyltransferase (DNA-directed) | diphosphate(3-) + DNA <-> dCTP(3-) + DNA | intracellular | 2.7.7.7 | dnaN or dnaX or holA or ERH_RS04580 or ERH_RS04665 or polA or ERH_RS08670 | -
dCTP:uridine 5'-phosphotransferase | 2 H(+) + dCDP + UMP(2-) <-> uridine + dCTP(3-) | intracellular | 2.7.1.48 | udk | -
2'-Deoxyuridine 5'-triphosphate:oxydized-thioredoxin 2'-oxidoreductase | thioredoxin + CTP(3-) <-> thioredoxin disulfide + H2O + dCTP(3-) | intracellular | 1.17.4.2 | ERH_RS00560 | -
2'-Deoxyuridine 5'-diphosphate:oxidized-thioredoxin 2'-oxidoreductase | thioredoxin + UDP <-> thioredoxin disulfide + H2O + dUDP | intracellular | 1.17.4.1 | nrdE or nrdF | -
dUTP:uridine 5'-phosphotransferase | 2 H(+) + dUDP + UMP(2-) <-> uridine + dUTP(3-) | intracellular | 2.7.1.48 | udk | -
2'-Deoxyuridine 5'-triphosphate:oxydized-thioredoxin 2'-oxidoreductase | thioredoxin disulfide + H2O + dUTP(3-) <-> UTP (3-) + thioredoxin | intracellular | 1.17.4.2 | ERH_RS00560 | -
NADPH:oxidized-thioredoxin oxidoreductase | H(+) + thioredoxin disulfide + NADPH <-> thioredoxin + NADP(+) | intracellular | 1.6.4.5, 1.8.1.9 | ERH_RS06725 or ERH_RS07920 | -
2'-Deoxycytidine diphosphate:oxidized-thioredoxin 2'-oxidoreductase | thioredoxin + CDP <-> thioredoxin disulfide + H2O + dCDP | intracellular | 1.17.4.1 | nrdE or nrdF | -
ATP:dCMP phosphotransferase | dCDP + ADP <-> dCMP(2-) + ATP | intracellular | 2.7.4.14, 2.7.4.25, 2.7.4.- | cmk | -
dCDP nucleotidohydrolase | H2O + dCDP <-> H(+) + dCMP(2-) + phosphate | intracellular | 3.6.1.12, 3.6.1.15, 3.6.1.19, 3.6.1.6, 3.6.1.9 | cmk | -
UTP:L-glutamine amido-ligase (ADP-forming) | 2 H(+) + CTP(3-) + ADP + L-glutamate + phosphate <-> UTP (3-) + H2O + ATP + L-glutamine zwitterion | intracellular | 6.3.4.2 | pyrG | -
hydrogen-carbonate:L-glutamine amido-ligase (ADP-forming, carbamate-phosphorylating) | H2O + 2 ATP + L-glutamine zwitterion + bicarbonate <-> 2 H(+) + carbamoyl phosphate(2-) + 2 ADP + L-glutamate + phosphate | intracellular | 6.3.5.5 | ERH_RS07405 | -
Uridine triphosphate pyrophosphohydrolase | H(+) + diphosphate(3-) + UMP(2-) <-> UTP (3-) + H2O | intracellular | 3.1.3.31, 3.1.4.1, 3.6.1.19, 3.6.1.23, 3.6.1.8, 3.6.1.9 | rdgB | -
dATP:uridine 5'-phosphotransferase | H(+) + dADP + UMP(2-) <-> dATP + uridine | intracellular | 2.7.1.48 | udk | -
dGTP:uridine 5'-phosphotransferase | 2 H(+) + dGDP + UMP(2-) <-> uridine + dGTP(3-) | intracellular | 2.7.1.48 | udk | -
dTTP:uridine 5'-phosphotransferase | 2 H(+) + dTDP + UMP(2-) <-> uridine + dTTP(3-) | intracellular | 2.7.1.48 | udk | -
deoxythymidine triphosphate:DNA deoxynucleotidyltransferase (DNA-directed) | diphosphate(3-) + DNA <-> dTTP(3-) + DNA | intracellular | 2.7.7.7 | dnaN or dnaX or holA or ERH_RS04580 or ERH_RS04665 or polA or ERH_RS08670 | -
Cytidine:orthophosphate alpha-D-ribosyltransferase | cytidine + phosphate <-> alpha-D-ribose 1-phosphate(2-) + cytosine | intracellular | 2.4.2.2 | ERH_RS05030 | -
Cytidine ribohydrolase | H2O + cytidine <-> beta-D-ribose + cytosine | intracellular | 3.2.2.1, 3.2.2.3, 3.2.2.8 | ERH_RS05030 | -
ATP:CMP phosphotransferase | CDP + ADP <-> ATP + CMP | intracellular | 2.7.4.14, 2.7.4.25, 2.7.4.3 | cmk | -
2',3'-Cyclic UMP 3'-nucleotidohydrolase | H2O + 2',3'-cyclic UMP <-> H(+) + 3'-UMP | intracellular | 3.1.4.16 | ERH_RS02210 | -
2',3'-Cyclic CMP 3'-nucleotidohydrolase | H2O + 2',3'-cyclic CMP <-> H(+) + 3'-CMP | intracellular | 3.1.4.16 | ERH_RS02210 | -

Genes: nrdE, nrdF, pyrH, cmk, ERH_RS07405, pyrE, pnp, rpoB, rpoC, ERH_RS05905, rpoE, pyrG, pyrR, upp, udk, cdd, ERH_RS05030, ERH_RS06725, ERH_RS07920, ERH_RS00560, dnaN, dnaX, holA, ERH_RS04580, ERH_RS04665, polA, ERH_RS08670, ERH_RS05635, tmk, ERH_RS08280, deoD, thyA, pyrF, ERH_RS02210, rdgB

Subsystem: Pyrimidine metabolism